Vitamin B12 metabolism in Streptococcus agalactiae BSU442
Subsystem of AGORA2 Streptococcus agalactiae BSU442, a genome-scale metabolic model of Streptococcus agalactiae BSU442, version 2.01. It holds 10 reactions.

1. Cobinamide adenyltransferase, EC 2.5.1.17
   ATP + Cobinamide + H+ <-> Adenosyl cobinamide + triphosphate(5-)  (cytosol)

2. Adenosyl cobinamide kinase, EC 2.7.1.156
   Adenosyl cobinamide + ATP -> Adenosyl cobinamide phosphate + ADP + H+  (cytosol)

3. Adenosyl cobinamide phosphate guanyltransferase, EC 2.7.1.156
   Adenosyl cobinamide phosphate + GTP + H+ -> Adenosine-GDP-cobinamide + Diphosphate  (cytosol)

4. Adenosylcobalamin 5-phosphate synthase, EC 3.1.3.73
   Adenosine-GDP-cobinamide + N1-(alpha-D-ribosyl)-5,6-dimethylbenzimidazole -> Adenosylcobalamin + GMP + H+  (cytosol)

5. Oxygen Independent coproporphyrinogen-III oxidase, EC 1.3.99.22
   2 S-Adenosyl-L-methionine + Coproporphyrinogen III -> 2 CO2 + 2 5-Deoxyadenosine + 2 L-methionine + Protoporphyrinogen IX  (cytosol)

6. protoporphyrinogen oxidase (anaerobic), EC 1.3.3.4
   3 Fumarate + Protoporphyrinogen IX -> Protoporphyrin + 3 Succinate  (cytosol)

7. alpha-ribazole 5-phosphate phosphatase, EC 3.1.3.-
   N1-(5-Phospho-alpha-D-ribosyl)-5,6-dimethylbenzimidazole + H2O -> phosphate + N1-(alpha-D-ribosyl)-5,6-dimethylbenzimidazole  (cytosol)

8. uroporphyrinogen methyltransferase, EC 2.1.1.107
   2 S-Adenosyl-L-methionine + Uroporphyrinogen III -> 2 S-Adenosyl-L-homocysteine + dihydrosirohydrochlorin + H+  (cytosol)

9. sirohydrochlorin dehydrogenase (NAD), EC 1.3.1.76, 2.1.1.107
   dihydrosirohydrochlorin + NAD+ -> H+ + NADH + sirohydrochlorin  (cytosol)

10. sirohydrochlorin ferrochelatase, EC 2.1.1.107, 1.3.1.76, 4.99.1.4
   Fe2+ + sirohydrochlorin -> 3 H+ + Siroheme  (cytosol)